Methane metabolism in Deferribacter desulfuricans SSM1
Subsystem of KBase model GCF_000010985.1, a genome-scale metabolic model of Deferribacter desulfuricans SSM1. It holds 3 reactions and 3 genes.
The model file names no subsystems; reactions are grouped by the subsystem or pathway that their identifiers have in BiGG, VMH, KEGG or MetaCyc, so a group may be only a fragment of its pathway.

reaction | equation | compartment | EC | gene rule | PMID
ATP:D-fructose-6-phosphate 1-phosphotransferase | ATP + D-fructose-6-phosphate ⇌ ADP + H+ + D-fructose-1,6-bisphosphate | cytosol | 2.7.1.11 | DEFDS_RS04725 | -
D-Fructose-1,6-bisphosphate 1-phosphohydrolase | H2O + D-fructose-1,6-bisphosphate → Phosphate + D-fructose-6-phosphate | cytosol | 3.1.3.11 | DEFDS_RS07090 | -
D-fructose-1,6-bisphosphate D-glyceraldehyde-3-phosphate-lyase (glycerone-phosphate-forming) | D-fructose-1,6-bisphosphate ⇌ Glycerone-phosphate + Glyceraldehyde3-phosphate | cytosol | 4.1.2.13 | DEFDS_RS00310 | -